Genome-scale model of Yarrowia lipolytica W29 (yhong075-sketch/iyali26_gem): Transport, ER membrane to Golgi membrane
Organism: Yarrowia lipolytica
5 reactions.

- diglyceride [endosomal membrane] → diglyceride [Golgi membrane]. diglyceride transport, ER membrane-Golgi membrane, no gene assigned. Closed in the default model.
- phosphatidate [endosomal membrane] ⇌ phosphatidate [Golgi membrane]. phosphatidate transport, ER membrane-Golgi membrane, no gene assigned.
- 1-phosphatidyl-1D-myo-inositol [endosomal membrane] ⇌ 1-phosphatidyl-1D-myo-inositol [Golgi membrane]. 1-phosphatidyl-1D-myo-inositol transport, ER membrane-Golgi membrane, no gene assigned.
- phosphatidyl-L-serine [endosomal membrane] ⇌ phosphatidyl-L-serine [Golgi membrane]. phosphatidyl-L-serine transport, ER membrane-Golgi membrane, no gene assigned.
- phosphatidylethanolamine [Golgi membrane] ⇌ phosphatidylethanolamine [endosomal membrane]. phosphatidylethanolamine transport, Golgi membrane-ER membrane, no gene assigned.